One subsystem of R_gnavus (DriesClose/Validation-PaRMMoSaHN), a genome-scale metabolic model of an organism or community that the file does not name: 21 reactions and 7 genes.

reaction | equation | compartment | EC | gene rule | PMID
D-Ribose 1,5-phosphomutase | Ribose 1-phosphate ⇌ ribose-5-phosphate | cytosol | 5.4.2.7, 2.7.5.6 | BPNJPA_00425 or BPNJPA_02975 | -
ATP:beta-D-glucose 6-phosphotransferase | beta-D-Glucose + ATP → H+ + ADP + beta-D-Glucose 6-phosphate | cytosol | 2.7.1.1, 2.7.1.2 | BPNJPA_02350 or BPNJPA_04840 | -
alpha-D-glucose 1,6-phosphomutase | Glucose-1-phosphate ⇌ beta-D-Glucose 6-phosphate | cytosol | 5.4.2.2, 2.7.5.1 | BPNJPA_02975 | -
alpha-D-Hexose 1-phosphate 1,6-phosphomutase | alpha-D-Hexose 1-phosphate ⇌ alpha-D-Hexose 6-phosphate | cytosol | 5.4.2.2, 2.7.5.1 | BPNJPA_02975 | -
1,4-alpha-D-Glucan:orthophosphate alpha-D-glucosyltransferase | Phosphate + Starch → Glucose-1-phosphate + Amylose | cytosol | 2.4.1.1 | BPNJPA_01015 or BPNJPA_03640 | -
alpha-D-Glucose 1-phosphate 1,6-phosphomutase | Glucose-1-phosphate ⇌ D-glucose-6-phosphate | cytosol | 5.4.2.2, 2.7.5.1 | BPNJPA_02975 | -
glycogen phosphorylase | Phosphate + branching glycogen ⇌ Glucose-1-phosphate + glycogen(n-1)branch | cytosol | 2.4.1.1 | BPNJPA_01015 or BPNJPA_03640 | -
Amylomaltase (maltotriose) | Maltose + Amylotriose ⇌ D-Glucose + Maltotetraose | cytosol | 2.4.1.25, 2.4.1.3 | BPNJPA_01010 | -
ATP:D-glucose 6-phosphotransferase | D-Glucose + ATP → H+ + ADP + D-glucose-6-phosphate | cytosol | 2.7.1.1, 2.7.1.2 | BPNJPA_02350 or BPNJPA_04840 | -
Amylomaltase (maltotetraose) | Maltose + Maltotetraose ⇌ D-Glucose + Maltopentaose | cytosol | 2.4.1.25, 2.4.1.3 | BPNJPA_01010 | -
Amylomaltase (maltopentaose) | Maltose + Maltopentaose ⇌ D-Glucose + Maltohexaose | cytosol | 2.4.1.25, 2.4.1.3 | BPNJPA_01010 | -
Amylomaltase (maltohexaose) | Maltose + Maltohexaose ⇌ D-Glucose + Maltoheptaose | cytosol | 2.4.1.25, 2.4.1.3 | BPNJPA_01010 | -
D-Ribose 1,5-phosphomutase | Ribose 1-phosphate ⇌ alpha-D-Ribose 5-phosphate | cytosol | 5.4.2.7, 2.7.5.6 | BPNJPA_00425 or BPNJPA_02975 | -
ATP:alpha-D-glucose 6-phosphotransferase | ATP + ALPHA-D-GLUCOSE → H+ + ADP + 6-O-phosphonato-alpha-D-glucopyranose | cytosol | 2.7.1.1, 2.7.1.2 | BPNJPA_02350 or BPNJPA_04840 | -
R06185 | Phosphate + Dextrin → Glucose-1-phosphate + Amylose | cytosol | 2.4.1.1 | BPNJPA_01015 or BPNJPA_03640 | -
gamma-amylase (exo, acting on n=27 starch) | 26 H2O + starch (n=27, 3xalpha1-6, 23xalpha1-4)-e0 → 27 D-Glucose | extracellular space | 3.2.1.3 | - | -
gamma-amylase (exo, acting on maltotridecaose) | 12 H2O + Maltotridecaose-e0 → 13 D-Glucose | extracellular space | 3.2.1.3 | - | -
gamma-amylase (exo, acting on Maltoundecaose) | 10 H2O + Maltoundecaose-e0 → 11 D-Glucose | extracellular space | 3.2.1.3 | - | -
gamma-amylase (exo, acting on Maltooctaose) | 7 H2O + Maltooctaose-e0 → 8 D-Glucose | extracellular space | 3.2.1.3 | - | -
gamma-amylase (exo, acting on Maltohexaose) | 5 H2O + Maltohexaose-e0 → 6 D-Glucose | extracellular space | 3.2.1.3 | - | -
gamma-amylase (exo, acting on n=19 starch) | 18 H2O + starch (n=19, 3xalpha1-6, 15xalpha1-4)-e0 → 19 D-Glucose | extracellular space | 3.2.1.3 | - | -

Subsystem: glycogen degradation II